One subsystem of AGORA2 Lactobacillus paracasei subsp tolerans Lpl7, a genome-scale metabolic model of Lactobacillus paracasei subsp tolerans Lpl7, version 2.01: 9 reactions and 12 genes.
Reactions are grouped by the subsystem they have in other AGORA2 strains.

- L-cysteinylglycine + Water => L-cysteine + Glycine in the cytoplasm. Alanyl Aminopeptidase (Cys-Gly) (EC 3.4.11.1, 3.4.11.2, 3.4.11.23, 3.4.13.-, 3.4.13.18), encoded by LPL7_RS04020 or LPL7_RS02575 or LPL7_RS12360 or WP_016372940.1.
- ATP + L-cysteine + L-glutamate => ADP + gamma-L-Glutamyl-L-cysteine + proton + hydrogenphosphate in the cytoplasm. Gamma-Glutamylcysteine Synthetase (EC 6.3.2.2), encoded by LPL7_RS11190 or WP_003569992.1.
- ATP + gamma-L-Glutamyl-L-cysteine + Glycine => ADP + Reduced glutathione + proton + hydrogenphosphate in the cytoplasm. Glutathione Synthetase (EC 6.3.2.3), no gene assigned.
- 15(S)-HPETE(1-) + 2 Reduced glutathione <=> Oxidized glutathione + Water + (15S)-15-Hydroxy-5,8,11-cis-13-trans-eicosatetraenoate in the cytoplasm. Glutathione: 15-HPETE oxidoreductase, encoded by WP_003564137.1.
- 2 Reduced glutathione + Nicotinamide adenine dinucleotide phosphate <=> Oxidized glutathione + proton + Nicotinamide adenine dinucleotide phosphate - reduced in the cytoplasm. glutathione disulfide reductase (EC 1.8.1.7), encoded by WP_016383315.1 or WP_016373164.1.
- 2 Reduced glutathione + Hydrogen peroxide => Oxidized glutathione + 2 Water in the cytoplasm. Glutathione Peroxidase (EC 1.11.1.9), encoded by WP_003564137.1 or WP_003564137.1.
- 5-oxoprolinate + ATP + 2 Water => ADP + L-glutamate + proton + hydrogenphosphate in the cytoplasm. 5-Oxoproline Amidohydrolase (ATP-Hydrolysing) (Ir) (EC 3.5.2.9), encoded by WP_016369771.1 or LPL7_RS05240.
- L-cysteinylglycine + L-glutamate => Reduced glutathione + Water in the cytoplasm. Gamma-glutamyltransferase (EC 2.3.2.2), no gene assigned.
- N1,N8-Bis(glutathionyl)spermidine + Hydroperoxide <=> Water + ROH + Trypanothione disulfide in the cytoplasm. trypanothione:hydroperoxide oxidoreductase, encoded by WP_003567571.1.

Subsystem: Glutathione metabolism